Model Exported from COBRA Toolbox (hongzhonglu/yeast_GEM_multi_omics_analysis): Transport [c, gm]
Organism: Saccharomyces cerevisiae S288C
6 reactions.

reaction | equation | compartment | EC | gene rule | PMID
H2O transport, cytoplasm-Golgi membrane | H2O (s_0803) <-> H2O (s_2994) | cytoplasm | - | - | -
phosphate transport, cytoplasm-Golgi membrane | phosphate (s_1322) <-> phosphate (s_2995) | cytoplasm | - | - | -
H+ transport, cytoplasm-Golgi membrane | H+ (s_0794) <-> H+ (s_3146) | cytoplasm | - | - | -
carbon dioxide transport, cytoplasm-Golgi membrane | CO2 (s_0456) <-> CO2 (s_3147) | cytoplasm | - | - | -
ATP transport, cytoplasm-Golgi membrane | ATP (s_0434) <-> ATP (s_3359) | cytoplasm | - | - | -
ADP transport, cytoplasm-Golgi membrane | ADP (s_0394) <-> ADP (s_3360) | cytoplasm | - | - | -